Pantoea_sp_3_5_1 (RamanLab/Metabolic-Modelling-of-the-ISS-Microbiome): Valine, leucine and isoleucine degradation
Organism: Pantoea sp. 3.5.1
5 reactions and 2 genes.
The model file names no subsystems; reactions are grouped by the subsystem or pathway that their identifiers have in BiGG, VMH, KEGG or MetaCyc, so a group may be only a fragment of its pathway.

reaction | equation | compartment | EC | gene rule | PMID
rxn02933_c0: (2S,3S)-3-hydroxy-2-methylbutanoyl-CoA:NAD+ oxidoreductase | NAD + 2-methyl-3-hydroxy-butyryl-CoA <=> NADH + H+ + 2-Methylacetoacetyl-CoA | cytosol | 1.1.1.35, 1.1.1.178 | EP46_01380 | -
rxn00676_c0: acetyl-CoA:propanoyl-CoA 2-C-acetyltransferase | Acetyl-CoA + Propionyl-CoA <=> CoA + 2-Methylacetoacetyl-CoA | cytosol | 2.3.1.9, 2.3.1.16 | EP46_01375 | -
rxn02949_c0: (S)-3-Hydroxyisobutyryl-CoA hydro-lyase | H2O + Methacrylyl-CoA <=> (S)-3-Hydroxyisobutyryl-CoA | cytosol | 4.2.1.17 | EP46_01380 | -
rxn02934_c0: (2S,3S)-3-Hydroxy-2-methylbutanoyl-CoA hydro-liase | 2-methyl-3-hydroxy-butyryl-CoA <=> H2O + Tiglyl-CoA | cytosol | 4.2.1.17 | EP46_01380 | -
rxn00804_c0: L-leucine:NAD+ oxidoreductase(deaminating) | NAD + H2O + L-Leucine => 4MOP + NH3 + NADH + H+ | cytosol | 1.4.1.9 | - | -